Ubiquinone and other terpenoid-quinone biosynthesis in Sarcina nov ERR1203922
Subsystem of AGORA2 Sarcina nov ERR1203922, a genome-scale metabolic model of Sarcina nov ERR1203922, version 2.01. It holds 13 reactions.

1. Chorismate pyruvate lyase (CHRPL), EC 4.1.3.40
   chorismate → 4-hydroxybenzoate + Pyruvate  (cytosol)

2. Hydroxybenzoate octaprenyltransferase (HBZOPT), EC 2.5.1.39
   4-hydroxybenzoate + all-trans-Octaprenyl diphosphate → 3-Octaprenyl-4-hydroxybenzoate + Diphosphate  (cytosol)

3. Octaprenyl-hydroxybenzoate decarboxylase (OPHBDC), EC 4.1.1.-
   3-Octaprenyl-4-hydroxybenzoate + H+ → 2-Octaprenylphenol + CO2  (cytosol)

4. 2-Octaprenylphenol hydroxylase (anaerobic) (OPHHX3)
   2-Octaprenylphenol + 2 ATP + 3 H2O + NAD+ → 2-Octaprenyl-6-hydroxyphenol + 2 ADP + 3 H+ + NADH + 2 phosphate  (cytosol)

5. 2-octaprenyl-6-hydroxyphenol methylase (OHPHM), EC 2.1.1.222, 2.1.1.64
   2-Octaprenyl-6-hydroxyphenol + S-Adenosyl-L-methionine → 2-Octaprenyl-6-methoxyphenol + S-Adenosyl-L-homocysteine + H+  (cytosol)

6. 2-octaprenyl-6-methoxyphenol hydroxylase (anaerobic) (OMPHHX3), EC 1.14.13.-
   2-Octaprenyl-6-methoxyphenol + 2 ATP + 3 H2O + NAD+ → 2-Octaprenyl-6-methoxy-1,4-benzoquinol + 2 ADP + 3 H+ + NADH + 2 phosphate  (cytosol)

7. 2-Octaprenyl-6-methoxy-benzoquinol methylase (OMBZLM), EC 2.1.1.201
   2-Octaprenyl-6-methoxy-1,4-benzoquinol + S-Adenosyl-L-methionine → 2-Octaprenyl-3-methyl-6-methoxy- 1,4-benzoquinol + S-Adenosyl-L-homocysteine + H+  (cytosol)

8. 2-Octaprenyl-3-methyl-6-methoxy-1,4-benzoquinol hydroxylase (anaerobic) (OMMBLHX3), EC 1.14.13.-
   2-Octaprenyl-3-methyl-6-methoxy- 1,4-benzoquinol + 2 ATP + 3 H2O + NAD+ → 2-Octaprenyl-3-methyl-5-hydroxy-6-methoxy-1,4-benzoquinol + 2 ADP + 3 H+ + NADH + 2 phosphate  (cytosol)

9. 3-Dimethylubiquinonol 3-methyltransferase (DMQMT), EC 2.1.1.64
   2-Octaprenyl-3-methyl-5-hydroxy-6-methoxy-1,4-benzoquinol + S-Adenosyl-L-methionine → S-Adenosyl-L-homocysteine + H+ + Ubiquinol-8  (cytosol)

10. S-adenosylmethione:2-demthylmenaquinone methyltransferase (menaquinone 7), reversed (AMMQT7rev), EC 2.1.1.163
   S-Adenosyl-L-homocysteine + H+ + Menaquinone 7 → 2-Demethylmenaquinone 7 + S-Adenosyl-L-methionine  (cytosol)

11. 1,4-dihydroxy-2-naphthoate polyprenyltransferase (DHNAOT7), EC 2.5.1.74
   2-Demethylmenaquinone 7 + CO2 + NADH + Diphosphate → 1,4-Dihydroxy-2-naphthoate + all-trans-Heptaprenyl diphosphate + NAD+  (cytosol)

12. 1,4-dihydroxy-2-naphthoate octaprenyltransferase (DHNAOT4), EC 2.5.1.74
   1,4-Dihydroxy-2-naphthoate + H+ + all-trans-Octaprenyl diphosphate → 2-Demethylmenaquinol 8 + CO2 + Diphosphate  (cytosol)

13. S-adenosylmethione:2-demthylmenaquinole methyltransferase (menaquinone 8) (AMMQLT8), EC 2.1.1.163
   2-Demethylmenaquinol 8 + S-Adenosyl-L-methionine → S-Adenosyl-L-homocysteine + H+ + Menaquinol 8  (cytosol)